Zeatin biosynthesis in Frankia sp. (strain EuI1c)
Subsystem of Path2Models BMID000000140209, a genome-scale metabolic model of Frankia sp. (strain EuI1c). It holds 1 reaction and 1 gene.
The model assigns no subsystems; reactions are grouped by the KEGG pathway of their KEGG reaction, so a group may be only a fragment of its pathway. Arrows are two-way because the pipeline did not curate directions.

- Dimethylallyl diphosphate + polynucleotide <=> diphosphate(3-) + tRNA containing 6-isopentenyladenosine in the intracellular. delta2-isopentenyl-diphosphate:tRNA isopentenyltransferase (EC 2.5.1.75, 2.5.1.8), encoded by FraEuI1c_1144. KEGG R01122.